folate biosynthesis in Clostridium acetobutylicum ATCC 824
Subsystem of iCAC490 (Fxe/biomodels), a genome-scale metabolic model of Clostridium acetobutylicum ATCC 824. It holds 3 reactions and 3 genes.

- ATP + L-Glutamate + 0.47 H+ + Tetrahydrofolate ⇌ ADP + Orthophosphate + Tetrahydrofolyl-[Glu](2) in the cytoplasm. Tetrahydrofolate:L-glutamate gamma-ligase (ADP-forming) (EC 6.3.2.17), encoded by CAC2398.
- 4-Aminobenzoate + 2-Amino-4-hydroxy-6-hydroxymethyl-7,8-dihydropteridine → H2O + Dihydropteroate in the cytoplasm. 2-amino-4-hydroxy-6-hydroxymethyl-7,8-dihydropteridine:4- (EC 2.5.1.15), encoded by CAC2926.
- 2-Amino-4-hydroxy-6-(erythro-1,2,3-trihydroxypropyl)dihydropteridine ⇌ 0.28 H+ + Triphosphate + 6-Pyruvoyltetrahydropterin|6-Pyruvoyltetrahydropterin|6-(1,2-Dioxopropyl)-5,6,7,8-tetrahydropterin|6-Pyruvoyl-5,6,7,8-tetrahydropterin in the cytoplasm. 2-amino-4-hydroxy-6-(erythro-1,2,3-trihydroxypropyl) (EC 4.2.3.12), encoded by Unassigned.

Genes: CAC2398, CAC2926, Unassigned